Path2Models BMID000000141321: Pentose phosphate pathway
Organism: Rhodospirillum rubrum (strain ATCC 11170 / NCIB 8255)
24 reactions and 41 genes.
The model assigns no subsystems; reactions are grouped by the KEGG pathway of their KEGG reaction, so a group may be only a fragment of its pathway. Arrows are two-way because the pipeline did not curate directions.

1. D-fructose-1,6-bisphosphate D-glyceraldehyde-3-phosphate-lyase (glycerone-phosphate-forming), EC 4.1.2.13
   D-fructofuranose 1,6-bisphosphate(4-) ⇌ D-glyceraldehyde 3-phosphate + glycerone phosphate  (intracellular)
   Genes: Rru_A0596 or Rru_A1345 or Rru_A2509 or MetaCyc_GCN1_610_MONOMER or MetaCyc_GCN1_1368_MONOMER or MetaCyc_GCN1_2551_MONOMER

2. 2-deoxy-D-ribose-5-phosphate acetaldehyde-lyase (D-glyceraldehyde-3-phosphate-forming), EC 4.1.2.4
   D-glyceraldehyde 3-phosphate + acetaldehyde ⇌ 2-deoxy-D-ribofuranose 5-phosphate(2-)  (intracellular)
   Genes: Rru_A2303 or MetaCyc_GCN1_2339_MONOMER

3. R02750, EC 2.7.1.15
   H(+) + 2-deoxy-D-ribofuranose 5-phosphate(2-) + ADP ⇌ ATP + Deoxyribose  (intracellular)
   Genes: Rru_A2297

4. 2-deoxy-D-ribose 1-phosphate 1,5-phosphomutase, EC 5.4.2.7
   2-deoxy-alpha-D-ribose 1-phosphate(2-) ⇌ 2-deoxy-D-ribofuranose 5-phosphate(2-)  (intracellular)

5. Sedoheptulose-7-phosphate:D-glyceraldehyde-3-phosphate glycolaldehyde transferase, EC 2.2.1.1
   sedoheptulose 7-phosphate(2-) + D-glyceraldehyde 3-phosphate ⇌ D-xylulose 5-phosphate(2-) + D-ribose 5-phosphate  (intracellular)
   Genes: Rru_A0595 or Rru_A2405 or MetaCyc_GCN1_609_MONOMER or MetaCyc_GCN1_2447_MONOMER

6. ATP:D-ribose-5-phosphate diphosphotransferase, EC 2.7.6.1
   H(+) + AMP + 5-phosphoribosyl diphosphate ⇌ ATP + D-ribose 5-phosphate  (intracellular)
   Genes: Rru_A0645 or MetaCyc_GCN1_659_MONOMER

7. ATP:D-ribose 5-phosphotransferase, EC 2.7.1.15
   H(+) + ADP + D-ribose 5-phosphate ⇌ ATP + beta-D-ribose  (intracellular)
   Genes: Rru_A2297

8. D-ribose-5-phosphate aldose-ketose-isomerase, EC 5.3.1.20, 5.3.1.6
   D-ribulose 5-phosphate(2-) ⇌ D-ribose 5-phosphate  (intracellular)
   Genes: Rru_A1334 or Rru_A1359 or Rru_A1828 or MetaCyc_GCN1_1358_MONOMER or MetaCyc_GCN1_1382_MONOMER or MetaCyc_GCN1_1860_MONOMER

9. D-Ribose 1,5-phosphomutase, EC 5.4.2.2, 5.4.2.7
   alpha-D-ribose 1-phosphate(2-) ⇌ D-ribose 5-phosphate  (intracellular)
   Genes: Rru_A2115

10. D-Ribulose-5-phosphate 3-epimerase, EC 5.1.3.1
   D-xylulose 5-phosphate(2-) ⇌ D-ribulose 5-phosphate(2-)  (intracellular)
   Genes: Rru_A2402 or MetaCyc_GCN1_2444_MONOMER

11. D-Fructose 6-phosphate:D-glyceraldehyde-3-phosphate glycolaldehyde transferase, EC 2.2.1.1
   D-xylulose 5-phosphate(2-) + D-erythrose 4-phosphate(2-) ⇌ D-glyceraldehyde 3-phosphate + beta-D-fructofuranose 6-phosphate(2-)  (intracellular)
   Genes: Rru_A0595 or Rru_A2405 or MetaCyc_GCN1_609_MONOMER or MetaCyc_GCN1_2447_MONOMER

12. sedoheptulose-7-phosphate:D-glyceraldehyde-3-phosphate glyceronetransferase, EC 2.2.1.2
   D-erythrose 4-phosphate(2-) + beta-D-fructofuranose 6-phosphate(2-) ⇌ sedoheptulose 7-phosphate(2-) + D-glyceraldehyde 3-phosphate  (intracellular)
   Genes: Rru_A1357 or MetaCyc_GCN1_1380_MONOMER

13. D-glyceraldehyde 3-phosphate:NADP+ oxidoreductase, EC 1.2.1.9
   H2O + NADP(+) + D-glyceraldehyde 3-phosphate ⇌ 2 H(+) + 3-phospho-D-glycerate + NADPH  (intracellular)
   Genes: Rru_A0313

14. ATP:D-fructose-6-phosphate 1-phosphotransferase, EC 2.7.1.11
   H(+) + D-fructofuranose 1,6-bisphosphate(4-) + ADP ⇌ ATP + beta-D-fructofuranose 6-phosphate(2-)  (intracellular)
   Genes: Rru_A1047 or Rru_A3407 or Rru_A2403 or Rru_A2409 or MetaCyc_GCN1_1070_MONOMER or MetaCyc_GCN1_3467_MONOMER

15. D-Fructose-1,6-bisphosphate 1-phosphohydrolase, EC 3.1.3.11
   H2O + D-fructofuranose 1,6-bisphosphate(4-) ⇌ beta-D-fructofuranose 6-phosphate(2-) + phosphate  (intracellular)
   Genes: Rru_A2403 or Rru_A2409 or Rru_A1047 or Rru_A3407 or MetaCyc_GCN1_2445_MONOMER or MetaCyc_GCN1_2451_MONOMER

16. alpha-D-Glucose 6-phosphate ketol-isomerase, EC 5.3.1.9
   beta-D-fructofuranose 6-phosphate(2-) ⇌ alpha-D-glucose 6-phosphate(2-)  (intracellular)
   Genes: Rru_A2947 or MetaCyc_GCN1_2999_MONOMER

17. alpha-D-Glucose 6-phosphate ketol-isomerase, EC 5.1.3.15, 5.3.1.9
   alpha-D-glucose 6-phosphate(2-) ⇌ beta-D-glucose 6-phosphate(2-)  (intracellular)
   Genes: Rru_A2947

18. D-arabino-hex-3-ulose-6-phosphate isomerase, EC 5.3.1.27
   beta-D-fructofuranose 6-phosphate(2-) ⇌ D-arabino-hex-3-ulose 6-phosphate(2-)  (intracellular)
   Genes: Rru_A1367

19. ADP:D-fructose-6-phosphate 1-phosphotransferase, EC 2.7.1.146
   H(+) + AMP + D-fructofuranose 1,6-bisphosphate(4-) ⇌ ADP + beta-D-fructofuranose 6-phosphate(2-)  (intracellular)
   Genes: Rru_A1047 or Rru_A2403 or Rru_A2409 or Rru_A3407

20. D-gluconate:NADP+ 2-oxidoreductase, EC 1.1.1.215
   H(+) + 2-dehydro-D-gluconate + NADPH ⇌ D-gluconate + NADP(+)  (intracellular)
   Genes: MetaCyc_GCN1_3855_MONOMER

21. ATP:D-Gluconate 6-phosphotransferase, EC 2.7.1.12
   H(+) + 6-phosphonatooxy-D-gluconate + ADP ⇌ ATP + D-gluconate  (intracellular)
   Genes: MetaCyc_GCN1_258_MONOMER

22. D-Glucono-1,5-lactone lactonohydrolase, EC 3.1.1.17
   H2O + D-glucono-1,5-lactone ⇌ H(+) + D-gluconate  (intracellular)

23. ATP:(R)-glycerate 2-phosphotransferase, EC 2.7.1.165, 2.7.1.31
   H(+) + 2-phospho-D-glycerate + ADP ⇌ D-glycerate + ATP  (intracellular)
   Genes: MetaCyc_GCN1_2506_MONOMER

24. glyceraldehyde ferredoxin oxidoreductase, EC 1.2.7.5
   H(+) + reduced ferredoxin + D-glycerate ⇌ oxidized ferredoxin + H2O + D-glyceraldehyde  (intracellular)
   Genes: Rru_A0313